Fatty Acid Degradation in an organism or community that the file does not name
Subsystem of SRR9220374.asm1 (Gibbons-Lab/2021_microbiome_course_data), a genome-scale metabolic model of an organism or community that the file does not name. It holds 8 reactions and 11 genes.
The model file names no subsystems; reactions are grouped by the subsystem or pathway that their identifiers have in BiGG, VMH, KEGG or MetaCyc, so a group may be only a fragment of its pathway.

- Crotonoyl-CoA + H+ + Nicotinamide adenine dinucleotide - reduced => Butanoyl-CoA + Nicotinamide adenine dinucleotide in the cytosol. Acyl-CoA dehydrogenase (butanoyl-CoA) (EC 1.3.1.44, 1.3.1.9, 1.3.99.2), encoded by k141_84_71.
- H+ + Trans-Hex-2-enoyl-CoA + Nicotinamide adenine dinucleotide - reduced <=> Hexanoyl-CoA (n-C6:0CoA) + Nicotinamide adenine dinucleotide in the cytosol. Acyl-CoA dehydrogenase (hexanoyl-CoA) (EC 1.3.1.44), encoded by k141_80_284 or k141_84_71.
- Nicotinamide adenine dinucleotide + Octanoyl-CoA (n-C8:0CoA) <=> H+ + Nicotinamide adenine dinucleotide - reduced + Trans-Oct-2-enoyl-CoA in the cytosol. Acyl-CoA dehydrogenase (octanoyl-CoA) (EC 1.3.99.3), encoded by k141_80_284 or k141_84_71.
- ATP + Coenzyme A + Tetradecanoate (n-C14:0) => AMP + Diphosphate + Tetradecanoyl-CoA (n-C14:0CoA) in the cytosol. Fatty acid  CoA ligase  tetradecanoate, encoded by k141_54_10 or k141_62_14 or k141_70_161 or k141_70_301 or k141_91_130.
- Nicotinamide adenine dinucleotide + Tetradecanoyl-CoA (n-C14:0CoA) <=> H+ + Nicotinamide adenine dinucleotide - reduced + Trans-Tetradec-2-enoyl-CoA in the cytosol. Acyl-CoA dehydrogenase (tetradecanoyl-CoA) (EC 1.3.99.3), encoded by k141_80_284 or k141_84_71.
- (S)-3-Hydroxybutanoyl-CoA <=> (R)-3-Hydroxybutyryl-CoA in the cytosol. 3 hydroxyacyl CoA dehydratase  3 hydroxybutanoyl CoA, encoded by k141_48_17 or k141_79_95.
- (R)-3-Hydroxybutyryl-CoA + H2O => (R)-3-Hydroxybutanoate + Coenzyme A + H+ in the cytosol. R hydroxy acyl CoA thioesterase  C40, encoded by k141_80_51.
- (S)-3-Hydroxybutanoyl-CoA + 4 H+ => Crotonyl-CoA + H2O in the cytosol. HBCH, encoded by k141_84_68.